One subsystem of Path2Models BMID000000140945, a genome-scale metabolic model of Streptococcus pyogenes M1 GAS: 13 reactions and 20 genes.
The model assigns no subsystems; reactions are grouped by the KEGG pathway of their KEGG reaction, so a group may be only a fragment of its pathway. Arrows are two-way because the pipeline did not curate directions.

1. Phosphoenolpyruvate:D-erythrose-4-phosphate C-(1-carboxyvinyl)transferase (phosphate hydrolysing, 2-carboxy-2-oxoethyl-forming), EC 2.5.1.54, 4.1.2.15
   H2O + D-erythrose 4-phosphate(2-) + phosphoenolpyruvate <=> 7-phospho-2-dehydro-3-deoxy-D-arabino-heptonate + phosphate  (intracellular)
   Genes: SPy_1576 or MetaCyc_GJ81_1301_MONOMER

2. 2-Dehydro-3-deoxy-D-arabino-heptonate 7-phosphate phosphate-lyase (cyclyzing), EC 4.2.3.4, 4.6.1.3
   (-)-3-dehydroquinate + phosphate <=> 7-phospho-2-dehydro-3-deoxy-D-arabino-heptonate  (intracellular)
   Genes: SPy_1577 or MetaCyc_GJ81_1302_MONOMER

3. chorismate pyruvate-lyase (amino-accepting; anthranilate-forming), EC 4.1.3.27
   H(+) + anthranilate + H2O + pyruvate <=> NH4(+) + chorismate(2-)  (intracellular)
   Genes: SPy_1991

4. 5-O-(1-Carboxyvinyl)-3-phosphoshikimate phosphate-lyase (chorismate-forming), EC 4.2.3.5
   chorismate(2-) + phosphate <=> 5-O-(1-carboxylatovinyl)-3-phosphonatoshikimate  (intracellular)
   Genes: SPy_0810 or MetaCyc_GJ81_667_MONOMER

5. Phosphoenolpyruvate:3-phosphoshikimate 5-O-(1-carboxyvinyl)-transferase, EC 2.5.1.19
   3-phosphoshikimate + phosphoenolpyruvate <=> 5-O-(1-carboxylatovinyl)-3-phosphonatoshikimate + phosphate  (intracellular)
   Genes: SPy_1352 or MetaCyc_GJ81_1114_MONOMER

6. Chorismate pyruvate-lyase (amino-accepting), EC 4.1.3.27
   H(+) + anthranilate + pyruvate + L-glutamate <=> chorismate(2-) + L-glutamine zwitterion  (intracellular)
   Genes: SPy_1991 or MetaCyc_GJ81_1638_MONOMER

7. Chorismate pyruvatemutase, EC 5.4.99.5
   chorismate(2-) <=> prephenate  (intracellular)
   Genes: SPy_0722

8. ATP:shikimate 3-phosphotransferase, EC 2.7.1.71
   H(+) + 3-phosphoshikimate + ADP <=> ATP + shikimate  (intracellular)
   Genes: SPy_1351 or MetaCyc_GJ81_1113_MONOMER

9. Shikimate:NADP+ 3-oxidoreductase, EC 1.1.1.25, 1.1.1.282
   H(+) + NADPH + 3-Dehydroshikimate <=> NADP(+) + shikimate  (intracellular)
   Genes: SPy_0534 or SPy_1584 or MetaCyc_GJ81_443_MONOMER or MetaCyc_GJ81_1306_MONOMER

10. Shikimate:pyrroloquinoline-quinone 3-oxidoreductase, EC 1.1.5.8, 1.1.99.25
   3-Dehydroshikimate + pyrroloquinoline quinol(3-) <=> pyrroloquinoline quinone + shikimate  (intracellular)
   Genes: SPy_0534 or SPy_1584

11. shikimate:NAD+ 3-oxidoreductase, EC 1.1.1.-, 1.1.1.25, 1.1.1.282
   H(+) + NADH(2-) + 3-Dehydroshikimate <=> shikimate + NAD(+)  (intracellular)
   Genes: SPy_0534 or SPy_1584

12. 3-Dehydroquinate hydro-lyase, EC 4.2.1.10
   H2O + 3-Dehydroshikimate <=> (-)-3-dehydroquinate  (intracellular)
   Genes: SPy_0809 or MetaCyc_GJ81_666_MONOMER

13. L-Phenylalanine:2-oxoglutarate aminotransferase, EC 2.6.1.1, 2.6.1.24, 2.6.1.42, 2.6.1.5, 2.6.1.57, 2.6.1.58, 2.6.1.60, 2.6.1.7, 2.6.1.9
   2-oxoglutarate + L-phenylalanine <=> keto-phenylpyruvate + L-glutamate  (intracellular)
   Genes: MetaCyc_GJ81_530_MONOMER

Subsystem: Phenylalanine, tyrosine and tryptophan biosynthesis